One subsystem of EMBL GEMs Brevibacterium senegalense, a genome-scale metabolic model of Brevibacterium senegalense: 3 reactions and 4 genes.
The model file names no subsystems; reactions are grouped by the subsystem or pathway that their identifiers have in BiGG, VMH, KEGG or MetaCyc, so a group may be only a fragment of its pathway.

1. L-alanine dehydrogenase, EC 1.4.1.1
   L-Alanine + H2O + NAD+ -> H+ + NADH + Ammonium + Pyruvate  (cytosol)
   Genes: WP_019157333.1

2. PUTA3, EC 1.2.1.88
   L-Glutamate 5-semialdehyde + H2O + NAD+ -> L-Glutamate + 2 H+ + NADH  (cytosol)
   Genes: WP_019158676.1

3. Ornithine transacetylase, EC 2.3.1.35
   N2-Acetyl-L-ornithine + L-Glutamate <-> N-Acetyl-L-glutamate + Ornithine  (cytosol)
   Genes: WP_019157967.1 or WP_019158766.1

Genes: WP_019157333.1, WP_019157967.1, WP_019158766.1, WP_019158676.1

Subsystem: Amino Acid Metabolism